dTDP-alpha-D-mycaminose biosynthesis in Stanieria cyanosphaera
Subsystem of Stanieria-Cyanosphaera (paromita98/RECONSTRUCTION-OF-GENOME-SCALE-METABOLIC-MODEL), a genome-scale metabolic model of Stanieria cyanosphaera. It holds 3 reactions and 3 genes.

- Glucose-1-phosphate + TTP <-> PPi + dTDPglucose in the cytosol. dTTP:alpha-D-glucose-1-phosphate thymidylyltransferase (EC 2.7.7.24), no gene assigned.
- dTDPglucose -> H2O + dTDP-4-oxo-6-deoxy-D-glucose in the cytosol. dTDPglucose 4,6-hydro-lyase (EC 4.2.1.46), encoded by NC_019748_1_3125509_3124481.
- L-Glutamate + dTDP-3-oxo-6-deoxy-D-glucose <-> 2-Oxoglutarate + dTDP-3-amino-3,6-dideoxy-D-glucose in the cytosol. dTDP-3-amino-3,6-dideoxy-alpha-D-glucopyranose:2-oxoglutarate aminotransferase (EC 2.6.1.89), encoded by NC_019748_1_3744314_3743208 or NC_019748_1_4746244_4745222.

Genes: NC_019748_1_3125509_3124481, NC_019748_1_3744314_3743208, NC_019748_1_4746244_4745222